# De Novo Triacylglycerol Biosynthesis TG(14:1(9Z)/18:3(6Z,9Z,12Z)/20:3(8Z,11Z,14Z)) (SMP0032542, PW033442)

Organism: Homo sapiens
Category: Metabolic

## Description
A triglyceride (TG, triacylglycerol, TAG, or triacylglyceride) is an ester derived from glycerol and three fatty acids. Triglycerides are the main constituents of body fat in humans and other animals, as well as vegetable fat. They are also present in the blood to enable the bidirectional transference of adipose fat and blood glucose from the liver, and are a major component of human skin oils. (Wikipedia) De novo biosynthesis of triglycerides is also known as the phosphatidic acid pathway, and it is mainly associated with the liver and adipose tissue. All membrane-localized enzymes are coloured dark green in the image. First, dihydroxyacetone phosphate (or glycerone phosphate) from glycolysis is used by the cytosolic enzyme glycerol-3-phosphate dehydrogenase [NAD(+)] to synthesize sn-glycerol 3-phosphate. Second, the mitochondrial outer membrane enzyme glycerol-3-phosphate acyltransferase esterifies an acyl-group to the sn-1 position of sn-glycerol 3-phosphate to form 1-acyl-sn-glycerol 3-phosphate (lysophosphatidic acid or LPA). The next three steps are localized to the endoplasmic reticulum membrane. The enzyme 1-acyl-sn-glycerol-3-phosphate acyltransferase converts LPA into phosphatidic acid (1,2-diacyl-sn-glycerol 3-phosphate) by esterifying an acyl-group to the sn-2 position of the glycerol backbone. Next, magnesium-dependent phosphatidate phosphatase catalyzes the conversion of phosphatidic acid into diacylglycerol. Last, the enzyme diacylglycerol O-acyltransferase synthesizes triacylglycerol from diacylglycerol and a fatty acyl-CoA.

## Reactions and transport
1. NADH + Dihydroxyacetone phosphate + Hydrogen Ion => NAD + Glycerol 3-phosphate; catalyst: Glycerol-3-phosphate dehydrogenase [NAD(+)], cytoplasmic (GPD1)
2. Myristoleoyl-CoA + Glycerol 3-phosphate => Coenzyme A + LPA(14:1(9Z)/0:0); catalyst: Glycerol-3-phosphate acyltransferase 1, mitochondrial (GPAM)
3. gamma-Linolenoyl-CoA + LPA(14:1(9Z)/0:0) => Coenzyme A + PA(14:1(9Z)/18:3(6Z,9Z,12Z)); catalyst: 1-acyl-sn-glycerol-3-phosphate acyltransferase alpha (AGPAT1)
4. Water + PA(14:1(9Z)/18:3(6Z,9Z,12Z)) => DG(14:1(9Z)/18:3(6Z,9Z,12Z)/0:0) + Phosphate; catalyst: Phosphatidate phosphatase LPIN1 (LPIN1)
5. DG(14:1(9Z)/18:3(6Z,9Z,12Z)/0:0) + Dihomo-gamma-Linolenoyl-CoA => Coenzyme A + TG(14:1(9Z)/18:3(6Z,9Z,12Z)/20:3(8Z,11Z,14Z)); catalyst: Diacylglycerol O-acyltransferase 1 (DGAT1)

## Linked pathways
Glycolysis via Dihydroxyacetone phosphate

## Proteins
Glycerol-3-phosphate acyltransferase 1, mitochondrial (GPAM, Q9HCL2); Glycerol-3-phosphate dehydrogenase [NAD(+)], cytoplasmic (GPD1, P21695); 1-acyl-sn-glycerol-3-phosphate acyltransferase alpha (AGPAT1, Q99943); Diacylglycerol O-acyltransferase 1 (DGAT1, O75907); Phosphatidate phosphatase LPIN1 (LPIN1, Q14693)

## Metabolites
Coenzyme A; DG(14:1(9Z)/18:3(6Z,9Z,12Z)/0:0); Dihomo-gamma-Linolenoyl-CoA; Dihydroxyacetone phosphate; Glycerol 3-phosphate; Hydrogen Ion; LPA(14:1(9Z)/0:0); Myristoleoyl-CoA; NAD; NADH; PA(14:1(9Z)/18:3(6Z,9Z,12Z)); Phosphate; TG(14:1(9Z)/18:3(6Z,9Z,12Z)/20:3(8Z,11Z,14Z)); Water; gamma-Linolenoyl-CoA

## References
PMID 18238778, PMID 21873652, PMID 16214399, PMID 8944226, PMID 24549054, PMID 7772607, PMID 14702039, PMID 17974005